Histidine metabolism in Streptococcus agalactiae GB00965
Subsystem of AGORA2 Streptococcus agalactiae GB00965, a genome-scale metabolic model of Streptococcus agalactiae GB00965, version 2.01. It holds 13 reactions and 5 genes.

1. ATP phosphoribosyltransferase, EC 2.4.2.17
   ATP + 5-Phospho-alpha-D-ribose 1-diphosphate => Diphosphate + 1-(5-Phosphoribosyl)-ATP  (cytosol)

2. phosphoribosyl-ATP pyrophosphatase, EC 3.6.1.31
   H2O + 1-(5-Phosphoribosyl)-ATP => H+ + Diphosphate + 1-(5-Phosphoribosyl)-AMP  (cytosol)

3. phosphoribosyl-AMP cyclohydrolase, EC 3.5.4.19
   H2O + 1-(5-Phosphoribosyl)-AMP => 1-(5-Phosphoribosyl)-5-[(5-phosphoribosylamino)methylideneamino]imidazole-4-carboxamide  (cytosol)

4. 1-(5-phosphoribosyl)-5-[(5-phosphoribosylamino)methylideneamino)imidazole-4-carboxamide isomerase, EC 5.3.1.16
   1-(5-Phosphoribosyl)-5-[(5-phosphoribosylamino)methylideneamino]imidazole-4-carboxamide <=> 5-[(5-phospho-1-deoxyribulos-1-ylamino)methylideneamino]-1-(5-phosphoribosyl)imidazole-4-carboxamide  (cytosol)

5. Imidazole-glycerol-3-phosphate synthase, EC 2.4.2.-
   L-glutamine + 5-[(5-phospho-1-deoxyribulos-1-ylamino)methylideneamino]-1-(5-phosphoribosyl)imidazole-4-carboxamide => 5-Amino-1-(5-Phospho-D-ribosyl)imidazole-4-carboxamide + D-erythro-1-(Imidazol-4-yl)glycerol 3-phosphate + L-glutamate + H+  (cytosol)

6. imidazoleglycerol-phosphate dehydratase, EC 4.2.1.19
   D-erythro-1-(Imidazol-4-yl)glycerol 3-phosphate => H2O + 3-(Imidazol-4-yl)-2-oxopropyl phosphate  (cytosol)

7. Histidinol-phosphate aminotransferase (EC 2.6.1.9)
   2-Oxoglutarate + L-Histidinol phosphate <=> L-glutamate + 3-(Imidazol-4-yl)-2-oxopropyl phosphate  (cytosol)

8. formimidoylglutamase, EC 3.5.3.8
   N-Formimidoyl-L-glutamate + H2O + H+ => Formamide + L-glutamate  (cytosol)
   Genes: SAG0373_RS0106435

9. histidinol-phosphatase, EC 3.1.3.15
   H2O + L-Histidinol phosphate => L-Histidinol + phosphate  (cytosol)

10. histidinol dehydrogenase, EC 1.1.1.23
   H2O + L-Histidinol + 2 NAD+ => 3 H+ + L-histidine + 2 NADH  (cytosol)

11. Histidine Decarboxylase, EC 4.1.1.22, 4.1.1.28
   H+ + L-histidine => CO2 + Histamine  (cytosol)
   Genes: SAG0373_RS0101145 or WP_000019267.1

12. Imidazole Acetaldeyde Dehydrogenase, EC 1.2.1.3
   H2O + imidazole-4-acetaldehyde + NAD+ => 2 H+ + imidazol-4-ylacetate + NADH  (cytosol)
   Genes: WP_000323650.1

13. N-Formyl-L-aspartate amidohydrolase
   H2O + N-Formyl-L-aspartate <=> L-aspartate + Formate  (cytosol)
   Genes: SAG0373_RS0109470

Genes: SAG0373_RS0106435, SAG0373_RS0101145, WP_000019267.1, WP_000323650.1, SAG0373_RS0109470